1896978.0 (lanl/friendlyNets): Reactions with no subsystem (part 2 of 2)
Organism: Clostridium sp. 26_22
198 reactions and 143 genes.

reaction | equation | compartment | EC | gene rule | PMID
3-hydroxyacyl-[acyl-carrier-protein] dehydratase (n-C18:1) | (R)-3-hydroxy-cis-vacc-11-enoyl-[acyl-carrier protein] <=> trans-3-cis-11-vacceoyl-[acyl-carrier protein] + H2O | cytosol | 4.2.1.61 | OKZ74329.1 | -
7-methyl-3-oxo-octanoyl-ACP:NADP+ oxidoreductase | 7-methyl-3-oxo-octanoyl-ACP + NADPH + H+ <=> NADP + 7-methyl-3-hydroxy-octanoyl-ACP | cytosol | 1.1.1.0 | OKZ74410.1 | -
7-methyl-3-hydroxy-octanoyl-ACP hydro-lyase | 7-methyl-3-hydroxy-octanoyl-ACP <=> H2O + 7-methyl-trans-oct-2-enoyl-ACP | cytosol | 4.2.1.0 | OKZ74329.1 | -
7-methyl-trans-oct-2-enoyl-ACP:NAD+ oxidoreductase (A-specific) | NADH + 7-methyl-trans-oct-2-enoyl-ACP + H+ => NAD + 7-methyl-octanoyl-ACP | cytosol | 1.3.1.0 | OKZ75329.1 or OKZ74325.1 | -
aminopeptidase | Ala-Leu + H2O => L-Leucine + L-Alanine | cytosol | 3.4.13.18 | OKZ73958.1 or OKZ73749.1 | -
FACOAL170(anteiso) | fa12 + ATP + CoA => fa12coa + PPi + AMP | cytosol | 6.2.1.3 | OKZ73846.1 or OKZ73591.1 or OKZ74335.1 | -
anteisoheptadecanoyl-1-acylglycerol-3-phosphate O-acyltransferase | 1-anteisoheptadecanoyl-sn-glycerol 3-phosphate + fa12coa => CoA + H+ + 1,2-dianteisoheptadecanoyl-sn-glycerol 3-phosphate | cytosol | 2.3.1.51 | OKZ75296.1 | -
Protein biosynthesis | => Protein biosynthesis | cytosol | - | (OKZ74163.1 and OKZ75143.1 and OKZ73695.1 and OKZ73376.1 and OKZ74762.1 and OKZ75772.1 and OKZ73974.1 and OKZ73736.1 and OKZ73963.1 and OKZ76009.1 and OKZ74424.1 and OKZ73966.1 and OKZ75148.1 and OKZ74156.1 and OKZ73955.1 and OKZ73366.1 and (OKZ73362.1 or OKZ73427.1) and OKZ74026.1 and OKZ73978.1 and OKZ73360.1 and OKZ73365.1 and OKZ73977.1 and OKZ74032.1 and OKZ73557.1 and OKZ74760.1 and OKZ73969.1 and OKZ73359.1 and OKZ74589.1 and OKZ74419.1 and OKZ75141.1 and OKZ73975.1 and OKZ73967.1 and OKZ73785.1 and OKZ73961.1 and OKZ74417.1 and OKZ73976.1 and OKZ75276.1 and OKZ75768.1 and OKZ73599.1 and OKZ73972.1 and OKZ75978.1 and OKZ73357.1 and OKZ73970.1 and OKZ74413.1 and OKZ75771.1 and OKZ73964.1 and OKZ73965.1 and OKZ73378.1 and OKZ73956.1 and OKZ73746.1 and OKZ74101.1 and OKZ73962.1 and OKZ73981.1 and OKZ73953.1 and OKZ75816.1 and OKZ73792.1 and OKZ74430.1 and OKZ73745.1 and OKZ73954.1 and OKZ73973.1 and OKZ75822.1 and OKZ73971.1 and OKZ73735.1 and OKZ73968.1) or OKZ74421.1 | -
14-methyl-3-oxo-pentadecanoyl-ACP:NADP+ oxidoreductase | 14-methyl-3-oxo-pentadecanoyl-ACP + NADPH + H+ <=> 14-methyl-3-hydroxy-pentadecanoyl-ACP + NADP | cytosol | 1.1.1.0 | OKZ74410.1 | -
dTDP-6-deoxy-L-mannose:NADP+ 4-oxidoreductase | GDP-L-rhamnose + NADP <=> GDP-4-oxo-L-rhamnose + NADPH + H+ | cytosol | 1.1.1.133 | OKZ73840.1 | -
6-methyl-3-oxo-octanoyl-ACP:NADP+ oxidoreductase | 6-methyl-3-oxo-octanoyl-ACP + NADPH + H+ <=> NADP + 6-methyl-3-hydroxy-octanoyl-ACP | cytosol | 1.1.1.0 | OKZ74410.1 | -
6-methyl-3-hydroxy-octanoyl-ACP hydro-lyase | 6-methyl-3-hydroxy-octanoyl-ACP <=> H2O + 6-methyl-trans-oct-2-enoyl-ACP | cytosol | 4.2.1.0 | OKZ74329.1 | -
6-methyl-trans-oct-2-enoyl-ACP:NAD+ oxidoreductase (A-specific) | 6-methyl-trans-oct-2-enoyl-ACP + NADH + H+ => 6-methyl-octanoyl-ACP + NAD | cytosol | 1.3.1.0 | OKZ75329.1 or OKZ74325.1 | -
N-Acetyl-D-glucosamine(anhydrous)N-Acetylmuramyl-tripeptide amidase | N-Acetyl-D-glucosamine(anhydrous)N-Acetylmuramyl-tripeptide + H2O <=> L-alanine-D-glutamate-meso-2,6-diaminoheptanedioate + N-Acetyl-D-glucosamine(anhydrous)N-Acetylmuramic acid | cytosol | - | OKZ73612.1 or OKZ74820.1 | -
anhydrous-N-Acetylmuramyl-tripeptide amidase | 1,6-anhydrous-N-Acetylmuramyl-tripeptide + H2O <=> 1,6-anhydrous-N-Acetylmuramate + L-alanine-D-glutamate-meso-2,6-diaminoheptanedioate | cytosol | - | OKZ73612.1 or OKZ74820.1 | -
anhydrous-N-Acetylmuramyl-tetrapeptide amidase | 1,6-anhydrous-N-Acetylmuramyl-tetrapeptide + H2O <=> L-alanine-D-glutamate-meso-2,6-diaminoheptanedioate-D-alanine + 1,6-anhydrous-N-Acetylmuramate | cytosol | - | OKZ73612.1 or OKZ74820.1 | -
N-Acetyl-D-glucosamine(anhydrous)N-Acetylmuramyl-tetrapeptide amidase | N-Acetyl-D-glucosamine(anhydrous)N-Acetylmuramyl-tetrapeptide + H2O <=> L-alanine-D-glutamate-meso-2,6-diaminoheptanedioate-D-alanine + N-Acetyl-D-glucosamine(anhydrous)N-Acetylmuramic acid | cytosol | - | OKZ73612.1 or OKZ74820.1 | -
12-methyl-3-oxo-tetra-decanoyl-ACP:NADP+ oxidoreductase | 12-methyl-3-oxo-tetra-decanoyl-ACP + NADPH + H+ <=> NADP + 12-methyl-3-hydroxy-tetra-decanoyl-ACP | cytosol | 1.1.1.0 | OKZ74410.1 | -
12-methyl-3-hydroxy-tetra-decanoyl-ACP hydro-lyase | 12-methyl-3-hydroxy-tetra-decanoyl-ACP <=> 12-methyl-trans-tetra-dec-2-enoyl-ACP + H2O | cytosol | 4.2.1.0 | OKZ74329.1 | -
12-methyl-trans-tetra-dec-2-enoyl-ACP:NAD+ oxidoreductase (A-specific) | NADH + H+ + 12-methyl-trans-tetra-dec-2-enoyl-ACP => 12-methyl-tetra-decanoyl-ACP + NAD | cytosol | 1.3.1.0 | OKZ75329.1 or OKZ74325.1 | -
isohexadecanoyl-Diacylglycerol kinase | 1,2-Diisohexadecanoyl-sn-glycerol + ATP => ADP + 1,2-diisohexadecanoyl-sn-glycerol 3-phosphate | cytosol | 2.7.1.107 | OKZ73553.1 | -
diacylglycerol kinase (n-C18:0) | 1,2-Diacyl-sn-glycerol dioctadecanoyl + ATP => ADP + 1,2-dioctadecanoyl-sn-glycerol 3-phosphate | cytosol | 2.7.1.107 | OKZ73553.1 | -
14-methyl-3-oxo-hexa-decanoyl-ACP:NADP+ oxidoreductase | 14-methyl-3-oxo-hexa-decanoyl-ACP + NADPH + H+ <=> 14-methyl-3-hydroxy-hexa-decanoyl-ACP + NADP | cytosol | 1.1.1.0 | OKZ74410.1 | -
fatty-acid--CoA ligase (hexadecenoate), peroxisomal | ATP + CoA + hexadecenoate => Hexadecenoyl-CoA + PPi + AMP | cytosol | - | OKZ73846.1 or OKZ73591.1 or OKZ74335.1 | -
11-methyl-3-oxo-dodecanoyl-ACP:NADP+ oxidoreductase | 11-methyl-3-oxo-dodecanoyl-ACP + NADPH + H+ <=> 11-methyl-3-hydroxy-dodecanoyl-ACP + NADP | cytosol | 1.1.1.0 | OKZ74410.1 | -
15-methyl-3-oxo-hexa-decanoyl-ACP:NADP+ oxidoreductase | 15-methyl-3-oxo-hexa-decanoyl-ACP + NADPH + H+ <=> 15-methyl-3-hydroxy-hexa-decanoyl-ACP + NADP | cytosol | 1.1.1.0 | OKZ74410.1 | -
1-octadec-7-enoyl-sn-glycerol 3-phosphate O-acyltransferase (n-C18:1) | Octadecenoyl-ACP + 1-octadec-11-enoyl-sn-glycerol 3-phosphate + H+ => ACP + 1,2-dioctadec-11-enoyl-sn-glycerol 3-phosphate | cytosol | 2.3.1.51 | OKZ75296.1 | -
11-methyl-trans-dodec-2-enoyl-ACP:NAD+ oxidoreductase (A-specific) | 11-methyl-trans-dodec-2-enoyl-ACP + NADH + H+ => 11-methyl-dodecanoyl-ACP + NAD | cytosol | 1.3.1.0 | OKZ75329.1 or OKZ74325.1 | -
isoheptadecanoyl-Diacylglycerol kinase | 1,2-Diisoheptadecanoyl-sn-glycerol + ATP <=> ADP + 1,2-diisoheptadecanoyl-sn-glycerol 3-phosphate | cytosol | 2.7.1.107 | OKZ73553.1 | -
isoheptadecanoyl-phosphatidate cytidylyltransferase | CTP + 1,2-diisoheptadecanoyl-sn-glycerol 3-phosphate => PPi + H+ + CDP-1,2-diisoheptadecanoylglycerol | cytosol | 2.7.7.41 | OKZ76003.1 | -
isoheptadecanoyl-CDPdiacylglycerol:sn-glycerol-3-phosphate 3-phosphatidyltransferase | CDP-1,2-diisoheptadecanoylglycerol + Glycerol-3-phosphate <=> Diisoheptadecanoylphosphatidylglycerophosphate + CMP | cytosol | 2.7.8.5 | OKZ75254.1 or OKZ75173.1 | -
3-hydroxyacyl-[acyl-carrier-protein] dehydratase (n-C18:0) | R-3-Hydroxyoctadecanoyl-acyl-carrierprotein- <=> trans-octadec-2-enoyl-[acyl-carrier protein] + H2O | cytosol | 4.2.1.61 | OKZ74329.1 | -
enoyl-[acyl-carrier-protein] reductase (NADH) (n-C18:0) | NADH + H+ + trans-octadec-2-enoyl-[acyl-carrier protein] <=> NAD + Octadecanoyl-ACP | cytosol | 1.3.1.9 | OKZ75329.1 or OKZ74325.1 | -
1-octadecanoyl-sn-glycerol 3-phosphate O-acyltransferase (n-C18:0) | Octadecanoyl-ACP + 2 H+ + 1-octadecanoyl-sn-glycerol 3-phosphate => ACP + 1,2-dioctadecanoyl-sn-glycerol 3-phosphate | cytosol | 2.3.1.51 | OKZ75296.1 | -
3-Oxooctodecanoyl-ACP:malonyl-[acyl-carrier-protein] C-acyltransferase (decarboxylating) | hexadecanoyl-acp + Malonyl-acyl-carrierprotein- => CO2 + ACP + 3-Oxooctodecanoyl-ACP | cytosol | 2.3.1.0 | OKZ74331.1 | -
3-Hydroxyoctodecanoyl-ACP:NADP+ oxidoreductase | 3-Oxooctodecanoyl-ACP + NADPH + H+ <=> 3-Hydroxyoctodecanoyl-ACP + NADP | cytosol | 1.1.1.0 | OKZ74410.1 or OKZ74332.1 | -
trans-Octodec-2-enoyl-ACP hydro-lyase | 3-Hydroxyoctodecanoyl-ACP <=> trans-Octodec-2-enoyl-ACP + H2O | cytosol | 4.2.1.0 | OKZ74329.1 | -
isopentadecanoyl-lipoteichoic acid synthesis (n=24), linked, N-acetylglucosamine substituted | Isopentadecanoyllipoteichoic acid (n=24), linked, unsubstituted + 24 UDP-N-acetylglucosamine <=> Isopentadecanoyllipoteichoic acid (n=24), linked, N-acetyl-D-glucosamine + 24 UDP | cytosol | 2.7.8.- | OKZ75260.1 | -
L-Lactate dehydrogenase (menaquinone) | Menaquinone 8 + L-Lactate => Menaquinol 8 + Pyruvate | cytosol | 1.1.2.3 | OKZ74670.1 | -
9-methyl-3-oxo-decanoyl-ACP:NADP+ oxidoreductase | 9-methyl-3-oxo-decanoyl-ACP + NADPH + H+ <=> 9-methyl-3-hydroxy-decanoyl-ACP + NADP | cytosol | 1.1.1.0 | OKZ74410.1 | -
9-methyl-3-hydroxy-decanoyl-ACP hydro-lyase | 9-methyl-3-hydroxy-decanoyl-ACP <=> 9-methyl-trans-dec-2-enoyl-ACP + H2O | cytosol | 4.2.1.0 | OKZ74329.1 | -
9-methyl-trans-dec-2-enoyl-ACP:NAD+ oxidoreductase (A-specific) | NADH + H+ + 9-methyl-trans-dec-2-enoyl-ACP => 9-methyl-decanoyl-ACP + NAD | cytosol | 1.3.1.0 | OKZ75329.1 or OKZ74325.1 | -
10-methyl-trans-dodec-2-enoyl-ACP:NAD+ oxidoreductase (A-specific) | 10-methyl-trans-dodec-2-enoyl-ACP + NADH + H+ => 10-methyl-dodecanoyl-ACP + NAD | cytosol | 1.3.1.0 | OKZ75329.1 or OKZ74325.1 | -
FACOAL140(ISO) | fa1 + ATP + CoA => PPi + AMP + fa1coa | cytosol | 6.2.1.3 | OKZ73846.1 or OKZ73591.1 or OKZ74335.1 | -
isotetradecanoyl-1-acylglycerol-3-phosphate O-acyltransferase | fa1coa + 1-isotetradecanoyl-sn-glycerol 3-phosphate => CoA + H+ + 1,2-diisotetradecanoyl-sn-glycerol 3-phosphate | cytosol | 2.3.1.51 | OKZ75296.1 | -
isotetradecanoyl-phosphatidate cytidylyltransferase | 1,2-diisotetradecanoyl-sn-glycerol 3-phosphate + CTP => CDP-1,2-diisotetradecanoylglycerol + PPi + H+ | cytosol | 2.7.7.41 | OKZ76003.1 | -
isotetradecanoyl-CDPdiacylglycerol:sn-glycerol-3-phosphate 3-phosphatidyltransferase | Glycerol-3-phosphate + CDP-1,2-diisotetradecanoylglycerol <=> Diisotetradecanoylphosphatidylglycerophosphate + CMP | cytosol | 2.7.8.5 | OKZ75254.1 or OKZ75173.1 | -
isotetradecanoyl-Diacylglycerol kinase | 1,2-Diisotetradecanoyl-sn-glycerol + ATP <=> ADP + 1,2-diisotetradecanoyl-sn-glycerol 3-phosphate | cytosol | 2.7.1.107 | OKZ73553.1 | -
4-methyl-trans-pent-2-enoyl-ACP:NAD+ oxidoreductase (A-specific) | 4-methyl-trans-pent-2-enoyl-ACP + NADH + H+ => 4-methyl-pentanoyl-ACP + NAD | cytosol | 1.3.1.0 | OKZ75329.1 or OKZ74325.1 | -
12-methyl-trans-tridec-2-enoyl-ACP:NAD+ oxidoreductase (A-specific) | 12-methyl-trans-tridec-2-enoyl-ACP + NADH + H+ => 12-methyl-tridecanoyl-ACP + NAD | cytosol | 1.3.1.0 | OKZ75329.1 or OKZ74325.1 | -
FACOAL170(ISO) | fa11 + ATP + CoA => PPi + AMP + fa11coa | cytosol | 6.2.1.3 | OKZ73846.1 or OKZ73591.1 or OKZ74335.1 | -
isoheptadecanoyl-1-acylglycerol-3-phosphate O-acyltransferase | fa11coa + 1-isoheptadecanoyl-sn-glycerol 3-phosphate => 1,2-diisoheptadecanoyl-sn-glycerol 3-phosphate + CoA + H+ | cytosol | 2.3.1.51 | OKZ75296.1 | -
D-glucose-6-phosphate aldose-ketose-isomerase | D-glucose-6-phosphate <=> D-fructose-6-phosphate | cytosol | 5.3.1.9 | OKZ73590.1 | -
14-methyl-trans-hexa-dec-2-enoyl-ACP:NAD+ oxidoreductase (A-specific) | 14-methyl-trans-hexa-dec-2-enoyl-ACP + NADH + H+ => 14-methyl-hexa-decanoyl-ACP + NAD | cytosol | 1.3.1.0 | OKZ75329.1 or OKZ74325.1 | -
FACOAL150(ISO) | fa3 + ATP + CoA => PPi + AMP + fa3coa | cytosol | 6.2.1.3 | OKZ73846.1 or OKZ73591.1 or OKZ74335.1 | -
isopentadecanoyl-1-acylglycerol-3-phosphate O-acyltransferase | fa3coa + 1-isopentadecanoyl-sn-glycerol 3-phosphate => CoA + H+ + 1,2-diisopentadecanoyl-sn-glycerol 3-phosphate | cytosol | 2.3.1.51 | OKZ75296.1 | -
isohexadecanoyl-lipoteichoic acid synthesis (n=24), linked, N-acetylglucosamine substituted | Isohexadecanoyllipoteichoic acid (n=24), linked, unsubstituted + 24 UDP-N-acetylglucosamine <=> Isohexadecanoyllipoteichoic acid (n=24), linked, N-acetyl-D-glucosamine + 24 UDP | cytosol | 2.7.8.- | OKZ75260.1 | -
murein D,D-endopeptidase (murein4px4px4p) (periplasm) | three disacharide linked murein units (tetrapeptide crosslinked tetrapeptide (A2pm->D-ala) & tetrapeptide corsslinked tetrapeptide (A2pm->D-ala)) (middle of chain) + H2O <=> three disacharide linked murein units (tetrapeptide crosslinked tetrapeptide (A2pm->D-ala), one uncrosslinked tetrapaptide) (middle of chain) | cytosol | - | OKZ73847.1 or OKZ75387.1 or OKZ74222.1 or OKZ74478.1 or OKZ74815.1 | -
myristoyl-1-acylglycerol-3-phosphate O-acyltransferase | Myristoyl-CoA + H+ + 1-tetradecanoyl-sn-glycerol 3-phosphate => CoA + 1,2-ditetradecanoyl-sn-glycerol 3-phosphate | cytosol | 2.3.1.51 | OKZ75296.1 | -
diacylglycerol kinase (n-C12:0) | 1,2-Diacyl-sn-glycerol didodecanoyl + ATP => ADP + 1,2-didodecanoyl-sn-glycerol 3-phosphate | cytosol | 2.7.1.107 | OKZ73553.1 | -
4-methyl-trans-hex-2-enoyl-ACP:NAD+ oxidoreductase (A-specific) | 4-methyl-trans-hex-2-enoyl-ACP + NADH + H+ => 4-methyl-hexanoyl-ACP + NAD | cytosol | 1.3.1.0 | OKZ75329.1 or OKZ74325.1 | -
6-methyl-3-oxo-heptanoyl-ACP:NADP+ oxidoreductase | 6-methyl-3-oxo-heptanoyl-ACP + NADPH + H+ <=> 6-methyl-3-hydroxy-heptanoyl-ACP + NADP | cytosol | 1.1.1.0 | OKZ74410.1 | -
glycerol-3-phosphate acyltransferase (C16:0) | 2 H+ + Glycerol-3-phosphate + Palmitoyl-ACP => ACP + 1-hexadecanoyl-sn-glycerol 3-phosphate | cytosol | 2.3.1.15 | OKZ74814.1 | -
1-hexadecanoyl-sn-glycerol 3-phosphate O-acyltransferase (n-C16:0) | Palmitoyl-ACP + 1-hexadecanoyl-sn-glycerol 3-phosphate + H+ => ACP + 1,2-dihexadecanoyl-sn-glycerol 3-phosphate | cytosol | 2.3.1.51 | OKZ75296.1 | -
palmitoyl-1-acylglycerol-3-phosphate O-acyltransferase | Palmitoyl-CoA + 1-hexadecanoyl-sn-glycerol 3-phosphate => CoA + 1,2-dihexadecanoyl-sn-glycerol 3-phosphate | cytosol | 2.3.1.51 | OKZ75296.1 | -
8-methyl-trans-non-2-enoyl-ACP:NAD+ oxidoreductase (A-specific) | 8-methyl-trans-non-2-enoyl-ACP + NADH + H+ => 8-methyl-nonanoyl-ACP + NAD | cytosol | 1.3.1.0 | OKZ75329.1 or OKZ74325.1 | -
1,4-alpha-glucan-branching enzyme | Glycogen + Phosphate <=> glycogen(n-1) + Glucose-1-phosphate | cytosol | - | OKZ73568.1 | -
Maltodextrin phosphorylase (maltopentaose) | Maltopentaose + Phosphate <=> Glucose-1-phosphate + Maltotetraose | cytosol | - | OKZ73568.1 | -
Maltodextrin phosphorylase (maltohexaose) | Maltohexaose + Phosphate <=> Glucose-1-phosphate + Maltopentaose | cytosol | - | OKZ73568.1 | -
adenylate kinase (Inorganic triphosphate) | AMP + Triphosphate <=> ADP + PPi | cytosol | - | OKZ73959.1 | -
3-hydroxyacyl-[acyl-carrier-protein] dehydratase (n-C14:1) | (R)-3-hydroxy-cis-myristol-7-eoyl-[acyl-carrier protein] <=> trans-3-cis-7-myristoleoyl-[acyl-carrier protein] + H2O | cytosol | 4.2.1.61 | OKZ74329.1 | -
8-methyl-3-oxo-decanoyl-ACP:NADP+ oxidoreductase | 8-methyl-3-oxo-decanoyl-ACP + NADPH + H+ <=> 8-methyl-3-hydroxy-decanoyl-ACP + NADP | cytosol | 1.1.1.0 | OKZ74410.1 | -
4-methyl-3-oxo-hexanoyl-ACP:NADP+ oxidoreductase | 4-methyl-3-oxo-hexanoyl-ACP + NADPH + H+ <=> 4-methyl-3-hydroxy-hexanoyl-ACP + NADP | cytosol | 1.1.1.0 | OKZ74410.1 | -
myristoyl-lipoteichoic acid synthesis (n=24), linked, N-acetylglucosamine substituted | Myristoyllipoteichoic acid (n=24), linked, unsubstituted + 24 UDP-N-acetylglucosamine <=> Myristoyllipoteichoic acid (n=24), linked, N-acetyl-D-glucosamine + 24 UDP | cytosol | 2.7.8.- | OKZ75260.1 | -
10-methyl-3-oxo-dodecanoyl-ACP:NADP+ oxidoreductase | 10-methyl-3-oxo-dodecanoyl-ACP + NADPH + H+ <=> 10-methyl-3-hydroxy-dodecanoyl-ACP + NADP | cytosol | 1.1.1.0 | OKZ74410.1 | -
12-methyl-3-oxo-tridecanoyl-ACP:NADP+ oxidoreductase | 12-methyl-3-oxo-tridecanoyl-ACP + NADPH + H+ <=> 12-methyl-3-hydroxy-tridecanoyl-ACP + NADP | cytosol | 1.1.1.0 | OKZ74410.1 | -
isotetradecanoyl-lipoteichoic acid synthesis (n=24), linked, N-acetylglucosamine substituted | Isotetradecanoyllipoteichoic acid (n=24), linked, unsubstituted + 24 UDP-N-acetylglucosamine <=> Isotetradecanoyllipoteichoic acid (n=24), linked, N-acetyl-D-glucosamine + 24 UDP | cytosol | 2.7.8.- | OKZ75260.1 | -
fatty-acid--CoA ligase (octadecenoate) | octadecenoate + ATP + CoA => Octadecenoyl-CoA + PPi + AMP | cytosol | - | OKZ73846.1 or OKZ73591.1 or OKZ74335.1 | -
5-methyl-trans-hex-2-enoyl-ACP:NAD+ oxidoreductase (A-specific) | 5-methyl-trans-hex-2-enoyl-ACP + NADH + H+ => 5-methyl-hexanoyl-ACP + NAD | cytosol | 1.3.1.0 | OKZ75329.1 or OKZ74325.1 | -
diacylglycerol kinase (n-C14:0) | 1,2-Diacyl-sn-glycerol ditetradecanoyl + ATP => ADP + 1,2-ditetradecanoyl-sn-glycerol 3-phosphate | cytosol | 2.7.1.107 | OKZ73553.1 | -
diacylglycerol kinase (n-C16:1) | 1,2-Diacyl-sn-glycerol dihexadec-9-enoyl + ATP => ADP + 1,2-dihexadec-9-enoyl-sn-glycerol 3-phosphate | cytosol | 2.7.1.107 | OKZ73553.1 | -
rxn04132 | 5-Hydroxyisourate + H2O => CO2 + H+ + (R)-Allantoin | cytosol | - | - | -
rxn04133 | H2O + 5-Hydroxyisourate => Allantoin + CO2 + H+ | cytosol | - | - | -
RXN-13329 | Glyoxalate + NH3 => Iminoglycine + H2O | cytosol | - | - | -
rxn12008 | all-trans-Heptaprenyl diphosphate + Isopentenyldiphosphate => Farnesylfarnesylgeraniol + PPi + H+ | cytosol | 2.5.1.- | - | -
O-Succinylbenzoyl-CoA 1,4-dihydroxy-2-naphthoate-lyase | Succinylbenzoyl-CoA => CoA + 1-4-Dihydroxy-2-naphthoate | cytosol | 4.1.3.36 | - | -
TECA4S | 30 UDP-N-acetyl-D-galactosamine + H2O + 30 UDP-glucose => 30 UDP + 30 H+ + 30 UMP + tcam | cytosol | - | - | -
Ferrocytochrome-c:oxygen oxidoreductase | 4 Cytochrome c2+ + O2 + 4 H+ => 4 Cytochrome c3+ + 2 H2O | cytosol | 1.7.2.1, 1.9.3.1 | - | -
stearoyl-UDP-glucosyltransferase (monoglucosyl) | UDP-glucose + 1,2-Diacyl-sn-glycerol dioctadecanoyl => Monoglucosyl-1,2 distearoylglycerol + UDP | cytosol | - | - | -
stearoyl-UDP-glucosyltransferase (diglucosyl) | UDP-glucose + Monoglucosyl-1,2 distearoylglycerol => UDP + Diglucosyl-1,2 distearoylglycerol | cytosol | - | - | -
stearoyl-lipoteichoic acid synthesis (n=24), linked, unsubstituted | 24 CDPglycerol + Diglucosyl-1,2 distearoylglycerol => 24 CMP + 24 H+ + Stearoyllipoteichoic acid (n=24), linked, unsubstituted | cytosol | 2.7.8.12 | - | -
stearoyl-lipoteichoic acid synthesis (n=24), linked, N-acetylglucosamine substituted | Stearoyllipoteichoic acid (n=24), linked, unsubstituted + 24 UDP-N-acetylglucosamine <=> Stearoyllipoteichoic acid (n=24), linked, N-acetyl-D-glucosamine + 24 UDP | cytosol | 2.7.8.- | OKZ75260.1 | -
stearoyl-lipoteichoic acid synthesis (n=24), linked, glucose substituted | 24 UDP-glucose + Stearoyllipoteichoic acid (n=24), linked, unsubstituted => 24 UDP + Stearoyllipoteichoic acid (n=24), linked, glucose substituted | cytosol | 2.4.1.52 | - | -
Adenosine 3',5'-bisphosphate 3'-phosphohydrolase | H2O + Adenosine 3-5-bisphosphate => Phosphate + AMP | cytosol | 3.1.3.7 | - | -
Thiosulfate:ferricytochrome-c oxidoreductase | 2 H+ + 2 Cytochrome c2+ + Tetrathionate => 2 Cytochrome c3+ + 2 H2S2O3 | cytosol | 1.8.2.2 | - | -
O3-acetyl-L-serine:thiosulfate 2-amino-2-carboxyethyltransferase (reducing, L-cysteine-forming) | H2S2O3 + O-Acetyl-L-serine + trdrd => Acetate + Sulfite + L-Cysteine + H+ + trdox | cytosol | 2.5.1.47, 2.5.1.49 | OKZ74268.1 | -
CDP-glycerol:poly(glycerophosphate) glycerophosphotransferase | 45 CDPglycerol + N-Acetyl-beta-D-mannosaminyl-1,4-N-acetyl-D- glucosaminyldiphosphoundecaprenol => 45 CMP + 45 H+ + Prenol-45n teichoic acid | cytosol | 2.7.8.12 | - | -
Poly(glycerol-phosphate) alpha-glucosyltransferase | 45 UDP-glucose + Prenol-45n teichoic acid => 45 UDP + Prenol-45n teichoic acid-glucose substituted | cytosol | 2.4.1.52 | - | -
uridine phosphorylase | Phosphate + Deoxyuridine => Uracil + Ribose 1-phosphate | cytosol | - | - | -
biotin-carboxyl-carrier-protein:carbon-dioxide ligase (ADP-forming) | H2CO3 + Holo-[carboxylase] + ATP => Carboxybiotin-carboxyl-carrier protein + ADP + Phosphate + H+ | cytosol | 6.3.4.14 | OKZ74330.1 and OKZ74328.1 | -
Acetyl-CoA:carbon-dioxide ligase (ADP-forming) | Acetyl-CoA + Carboxybiotin-carboxyl-carrier protein => Malonyl-CoA + Holo-[carboxylase] | cytosol | 6.4.1.2 | (OKZ74326.1 or OKZ75328.1) and (OKZ74327.1 or OKZ75327.1) | -